Pathway: Folate biosynthesis - Serratia sp. FGI94
KEGG pathway smaf00790
Organism: Serratia sp. FGI94 (Prokaryotes > Bacteria > Enterobacteria > Serratia)
Derived from the reference map by orthology, which does not show that the pathway is active here.
Class: Metabolism > Metabolism of cofactors and vitamins

Tetrahydrofolate biosynthesis, GTP => THF (module M00126, complete in this genome):
1. GTP => Formamidopyrimidine nucleoside triphosphate. GTP + H2O <=> Formamidopyrimidine nucleoside triphosphate (R00428, EC 3.5.4.16). Catalysed by GTP cyclohydrolase IA: D781_1468; GTP cyclohydrolase IB: D781_2117.
2. Formamidopyrimidine nucleoside triphosphate => 2,5-Diaminopyrimidine nucleoside triphosphate. Formamidopyrimidine nucleoside triphosphate + H2O <=> 2,5-Diaminopyrimidine nucleoside triphosphate + Formate (R05046, EC 3.5.4.16). Catalysed by GTP cyclohydrolase IA: D781_1468; GTP cyclohydrolase IB: D781_2117.
3. 2,5-Diaminopyrimidine nucleoside triphosphate <=> 2,5-Diamino-6-(5'-triphosphoryl-3',4'-trihydroxy-2'-oxopentyl)-amino-4-oxopyrimidine (R05048, EC 3.5.4.16). Catalysed by GTP cyclohydrolase IA: D781_1468; GTP cyclohydrolase IB: D781_2117.
4. 2,5-Diamino-6-(5'-triphosphoryl-3',4'-trihydroxy-2'-oxopentyl)-amino-4-oxopyrimidine => 7,8-Dihydroneopterin 3'-triphosphate. 7,8-Dihydroneopterin 3'-triphosphate + H2O <=> 2,5-Diamino-6-(5'-triphosphoryl-3',4'-trihydroxy-2'-oxopentyl)-amino-4-oxopyrimidine (R04639, EC 3.5.4.16). Catalysed by GTP cyclohydrolase IA: D781_1468; GTP cyclohydrolase IB: D781_2117.
5. 7,8-Dihydroneopterin 3'-triphosphate => Dihydroneopterin phosphate. 7,8-Dihydroneopterin 3'-triphosphate + H2O <=> Dihydroneopterin phosphate + Diphosphate (R04638, EC 3.6.1.67). Catalysed by dihydroneopterin triphosphate diphosphatase: D781_2524.
6. Dihydroneopterin phosphate => 7,8-Dihydroneopterin. Reaction R04621. No gene is listed for this step.
7. 7,8-Dihydroneopterin => 6-(Hydroxymethyl)-7,8-dihydropterin. 7,8-Dihydroneopterin <=> Glycolaldehyde + 6-(Hydroxymethyl)-7,8-dihydropterin (R03504, EC 4.1.2.25). Catalysed by 7,8-dihydroneopterin aldolase/epimerase/oxygenase: D781_4017.
8. 6-(Hydroxymethyl)-7,8-dihydropterin => 6-Hydroxymethyl-7,8-dihydropterin diphosphate. ATP + 6-(Hydroxymethyl)-7,8-dihydropterin <=> AMP + 6-Hydroxymethyl-7,8-dihydropterin diphosphate (R03503, EC 2.7.6.3). Catalysed by 2-amino-4-hydroxy-6-hydroxymethyldihydropteridine diphosphokinase: D781_3712.
9. From the product of step 7: 6-(Hydroxymethyl)-7,8-dihydropterin => Dihydropteroate. 6-(Hydroxymethyl)-7,8-dihydropterin + 4-Aminobenzoate <=> Dihydropteroate + H2O (R03066, EC 2.5.1.15). Catalysed by dihydropteroate synthase: D781_0388.
10. From the product of step 8: 6-Hydroxymethyl-7,8-dihydropterin diphosphate => Dihydropteroate. 6-Hydroxymethyl-7,8-dihydropterin diphosphate + 4-Aminobenzoate <=> Diphosphate + Dihydropteroate (R03067, EC 2.5.1.15). Catalysed by dihydropteroate synthase: D781_0388.
11. Dihydropteroate => Dihydrofolate. ATP + Dihydropteroate + L-Glutamate <=> ADP + Orthophosphate + Dihydrofolate (R02237, EC 6.3.2.12, 6.3.2.17). Catalysed by dihydrofolate synthase / folylpolyglutamate synthase: D781_3128.
12. Dihydrofolate <=> Tetrahydrofolate. Tetrahydrofolate + NAD+ <=> Dihydrofolate + NADH + H+ (R00936, EC 1.5.1.3). Catalysed by dihydrofolate reductase: D781_0673; dihydromonapterin reductase / dihydrofolate reductase: D781_2166. Alternatively: Tetrahydrofolate + NADP+ <=> Dihydrofolate + NADPH + H+ (R00939, EC 1.5.1.3). Catalysed by dihydrofolate reductase: D781_0673; dihydromonapterin reductase / dihydrofolate reductase: D781_2166.

PreQ1 biosynthesis, GTP => 7-Aminomethyl-7-deazaguanine (module M00988, complete in this genome):
1. GTP => Formamidopyrimidine nucleoside triphosphate. Reaction R00428 (D781_1468, D781_2117), as in step 1 of module M00126.
2. Formamidopyrimidine nucleoside triphosphate => 2,5-Diaminopyrimidine nucleoside triphosphate. Reaction R05046 (D781_1468, D781_2117), as in step 2 of module M00126.
3. 2,5-Diaminopyrimidine nucleoside triphosphate => 2,5-Diamino-6-(5'-triphosphoryl-3',4'-trihydroxy-2'-oxopentyl)-amino-4-oxopyrimidine. Reaction R05048 (D781_1468, D781_2117), as in step 3 of module M00126.
4. 2,5-Diamino-6-(5'-triphosphoryl-3',4'-trihydroxy-2'-oxopentyl)-amino-4-oxopyrimidine => 7,8-Dihydroneopterin 3'-triphosphate. Reaction R04639 (D781_1468, D781_2117), as in step 4 of module M00126.
5. 7,8-Dihydroneopterin 3'-triphosphate => 6-Carboxy-5,6,7,8-tetrahydropterin. 7,8-Dihydroneopterin 3'-triphosphate + H2O <=> 6-Carboxy-5,6,7,8-tetrahydropterin + Acetaldehyde + Triphosphate (R09959, EC 4.1.2.50). Catalysed by 6-pyruvoyltetrahydropterin/6-carboxytetrahydropterin synthase: D781_0765.
6. 6-Carboxy-5,6,7,8-tetrahydropterin => 7-Carboxy-7-carbaguanine. 6-Carboxy-5,6,7,8-tetrahydropterin <=> 7-Carboxy-7-carbaguanine + Ammonia (R10002, EC 4.3.99.3). Catalysed by 7-carboxy-7-deazaguanine synthase: D781_0764.
7. 7-Carboxy-7-carbaguanine => 7-Cyano-7-carbaguanine. 2 ATP + Ammonia + 7-Carboxy-7-carbaguanine <=> 2 AMP + 2 Diphosphate + 7-Cyano-7-carbaguanine (R09978, EC 6.3.4.20). Catalysed by 7-cyano-7-deazaguanine synthase: D781_1016.
8. 7-Cyano-7-carbaguanine => 7-Aminomethyl-7-carbaguanine. 7-Aminomethyl-7-carbaguanine + 2 NADP+ <=> 7-Cyano-7-carbaguanine + 2 NADPH + 2 H+ (R07605, EC 1.7.1.13). Catalysed by 7-cyano-7-deazaguanine reductase: D781_3539.

Molybdenum cofactor biosynthesis, GTP => molybdenum cofactor (module M00880, complete in this genome):
1. GTP => (8S)-3',8-Cyclo-7,8-dihydroguanosine 5'-triphosphate. GTP + S-Adenosyl-L-methionine + Reduced acceptor <=> (8S)-3',8-Cyclo-7,8-dihydroguanosine 5'-triphosphate + 5'-Deoxyadenosine + L-Methionine + Acceptor (R09394, EC 4.1.99.22). Catalysed by GTP 3',8-cyclase: D781_1245, D781_2832.
2. (8S)-3',8-Cyclo-7,8-dihydroguanosine 5'-triphosphate => Precursor Z. (8S)-3',8-Cyclo-7,8-dihydroguanosine 5'-triphosphate + H2O <=> Precursor Z + Diphosphate (R11372, EC 4.6.1.17). Catalysed by cyclic pyranopterin monophosphate synthase: D781_1247.
3. Precursor Z => Molybdopterin. Precursor Z + 2 Thiocarboxy-[sulfur-carrier protein] <=> Molybdopterin + 2 Sulfur-carrier protein (R09395, EC 2.8.1.12). Catalysed by molybdopterin synthase catalytic subunit: D781_1249, D781_2830.
4. Molybdopterin => Adenylated molybdopterin. ATP + Molybdopterin <=> Diphosphate + Adenylated molybdopterin (R09726, EC 2.7.7.75). Catalysed by molybdopterin adenylyltransferase: D781_1246; molybdopterin adenylyltransferase: D781_0639.
5. Adenylated molybdopterin => Molybdoenzyme molybdenum cofactor. Adenylated molybdopterin + Molybdate <=> Molybdoenzyme molybdenum cofactor + AMP + H2O (R09735, EC 2.10.1.1). Catalysed by molybdopterin molybdotransferase: D781_1457.

Further reactions:
GTP => 2,5-Diamino-6-(5-phospho-D-ribosylamino)pyrimidin-4(3H)-one. GTP + 4 H2O <=> Formate + 2,5-Diamino-6-(5-phospho-D-ribosylamino)pyrimidin-4(3H)-one + 2 Orthophosphate (R00425, EC 3.5.4.25). Catalysed by GTP cyclohydrolase II: D781_2402.
7,8-Dihydroneopterin 3'-triphosphate => 6-Pyruvoyltetrahydropterin. 7,8-Dihydroneopterin 3'-triphosphate <=> 6-Pyruvoyltetrahydropterin + Triphosphate (R04286, EC 4.2.3.12). Catalysed by 6-pyruvoyltetrahydropterin/6-carboxytetrahydropterin synthase: D781_0765.
7,8-Dihydroneopterin 3'-triphosphate <=> 7,8-Dihydromonapterin 3'-triphosphate (R11082, EC 5.1.99.7). Catalysed by D-erythro-7,8-dihydroneopterin triphosphate epimerase: D781_3118.
7,8-Dihydroneopterin => 7,8-Dihydroxanthopterin. 7,8-Dihydroneopterin + Oxygen <=> 7,8-Dihydroxanthopterin + Formate + Glycolaldehyde (R11037, EC 1.13.11.81). Catalysed by 7,8-dihydroneopterin aldolase/epimerase/oxygenase: D781_4017.
7,8-Dihydroneopterin <=> 7,8-Dihydromonapterin (R11073, EC 5.1.99.8). Catalysed by 7,8-dihydroneopterin aldolase/epimerase/oxygenase: D781_4017.
7,8-Dihydromonapterin => 5,6,7,8-Tetrahydromonapterin. 5,6,7,8-Tetrahydromonapterin + NADP+ <=> 7,8-Dihydromonapterin + NADPH + H+ (R11019, EC 1.5.1.50). Catalysed by dihydromonapterin reductase / dihydrofolate reductase: D781_2166.
Dihydrofolate <=> Folate. Dihydrofolate + NAD+ <=> Folate + NADH + H+ (R02235, EC 1.5.1.3). Catalysed by dihydrofolate reductase: D781_0673.
Folate => Tetrahydrofolate. Tetrahydrofolate + 2 NAD+ <=> Folate + 2 NADH + 2 H+ (R00937, EC 1.5.1.3). Catalysed by dihydrofolate reductase: D781_0673.
Tetrahydrofolate <=> THF-L-glutamate. ATP + Tetrahydrofolate + L-Glutamate <=> ADP + Orthophosphate + THF-L-glutamate (R00942, EC 6.3.2.17). Catalysed by dihydrofolate synthase / folylpolyglutamate synthase: D781_3128.
Folate => Tetrahydrofolate. Tetrahydrofolate + 2 NADP+ <=> Folate + 2 NADPH + 2 H+ (R00940, EC 1.5.1.3). Catalysed by dihydrofolate reductase: D781_0673.
Dihydrofolate <=> Folate. Dihydrofolate + NADP+ <=> Folate + NADPH + H+ (R02236, EC 1.5.1.3). Catalysed by dihydrofolate reductase: D781_0673.
7,8-Dihydrobiopterin => Tetrahydrobiopterin. Tetrahydrobiopterin + NADP+ <=> 7,8-Dihydrobiopterin + NADPH + H+ (R11765, EC 1.5.1.3). Catalysed by dihydrofolate reductase: D781_0673.
Molybdoenzyme molybdenum cofactor => Guanylyl molybdenum cofactor. Molybdoenzyme molybdenum cofactor + GTP <=> Guanylyl molybdenum cofactor + Diphosphate (R11581, EC 2.7.7.77). Catalysed by molybdenum cofactor guanylyltransferase: D781_4557.
Molybdoenzyme molybdenum cofactor => Cytidylyl molybdenum cofactor. Molybdoenzyme molybdenum cofactor + CTP <=> Cytidylyl molybdenum cofactor + Diphosphate (R11582, EC 2.7.7.76). Catalysed by molybdenum cofactor cytidylyltransferase: D781_3756.
Chorismate => 4-Amino-4-deoxychorismate. Chorismate + L-Glutamine <=> 4-Amino-4-deoxychorismate + L-Glutamate (R01716, EC 2.6.1.85). Catalysed by para-aminobenzoate synthetase component II: D781_4302; para-aminobenzoate synthetase component I: D781_2626.
4-Amino-4-deoxychorismate => 4-Aminobenzoate. 4-Amino-4-deoxychorismate <=> 4-Aminobenzoate + Pyruvate (R05553, EC 4.1.3.38). Catalysed by 4-amino-4-deoxychorismate lyase: D781_1819.
THF-polyglutamate <=> THF-polyglutamate. ATP + THF-polyglutamate(n) + L-Glutamate <=> ADP + Orthophosphate + THF-polyglutamate(n+1) (R04241, EC 6.3.2.17). Catalysed by dihydrofolate synthase / folylpolyglutamate synthase: D781_3128.

Modules complete in this genome:
Tetrahydrofolate biosynthesis, GTP => THF (M00126)
Molybdenum cofactor biosynthesis, GTP => molybdenum cofactor (M00880)
PreQ1 biosynthesis, GTP => 7-Aminomethyl-7-deazaguanine (M00988)
